One subsystem of AGORA2 Helicobacter pylori Hp A 5, a genome-scale metabolic model of Helicobacter pylori Hp A 5, version 2.01: 6 reactions and 6 genes.
Reactions are grouped by the subsystem they have in other AGORA2 strains.

reaction | equation | compartment | EC | gene rule | PMID
ATP synthase (four protons for one ATP), periplasmatic | ADP [cytoplasm] + 4 H+ [periplasm] + phosphate [cytoplasm] -> ATP [cytoplasm] + H2O [cytoplasm] + 3 H+ [cytoplasm] | several | - | - | -
cytochrome-c oxidase (2 protons) | 2 Ferrocytochrome C + 2 H+ + 0.5 O2 -> 2 Ferricytochrome c + H2O | cytoplasm | 1.9.3.1 | AYS52_RS01100 or AYS52_RS01095 or AYS52_RS01090 or AYS52_RS01085 | -
Cytochrome oxidase, proton pump (Menaquinol), periplasmatic | 4 H+ [cytoplasm] + Menaquinol 8 [cytoplasm] + 0.5 O2 [cytoplasm] -> H2O [cytoplasm] + 4 H+ [periplasm] + Menaquinone 8 [cytoplasm] | several | - | - | -
Fe2 NAD oxidoreductase | 2 Fe2+ + H+ + NAD+ <-> 2 Fe3+ + NADH | cytoplasm | - | AYS52_RS01590 | -
flavin reductase (NAD) | H+ + NADH + Riboflavin -> NAD+ + Reduced riboflavin | cytoplasm | 1.5.1.36, 1.5.1.41 | AYS52_RS03615 | -
NADH dehydrogenase (ubiquinone-8 & 3.5 protons), periplasmatic | 4.5 H+ [cytoplasm] + NADH [cytoplasm] + Ubiquinone-8 [cytoplasm] -> 3.5 H+ [periplasm] + NAD+ [cytoplasm] + Ubiquinol-8 [cytoplasm] | several | - | - | -

Subsystem: Respiration